AGORA2 Streptococcus agalactiae GB00092: Glutamate metabolism
Organism: Streptococcus agalactiae GB00092
5 reactions and 5 genes.

- 2-Oxoglutarate + L-alanine <=> L-glutamate + Pyruvate in the cytosol. L-Alanine Transaminase (EC 2.6.1.2), encoded by 1154900.3.1621.peg.
- ATP + L-glutamate + H+ <=> ADP + L-Glutamyl 1-phosphate in the cytosol. ATP:L-glutamate 1-phosphotransferase, encoded by SAG0309_RS120585 or QOR44_RS08600.
- ATP + L-glutamate + Ammonium => ADP + L-glutamine + H+ + phosphate in the cytosol. Glutamine Synthetase (EC 6.3.1.2), encoded by 1154900.3.316_18.peg.
- D-Glutamate <=> L-glutamate in the cytosol. glutamate racemase (EC 5.1.1.3), encoded by 1154900.3.1550.peg.
- 1-Pyrroline-5-carboxylate + 2 H2O + NAD+ => L-glutamate + H+ + NADH in the cytosol. 1-pyrroline-5-carboxylate dehydrogenase (EC 1.5.1.12), no gene assigned.